Butanoate metabolism in Azospirillum lipoferum 4B
Subsystem of KBase model GCF_000283655.1, a genome-scale metabolic model of Azospirillum lipoferum 4B. It holds 4 reactions and 16 genes.
The model file names no subsystems; reactions are grouped by the subsystem or pathway that their identifiers have in BiGG, VMH, KEGG or MetaCyc, so a group may be only a fragment of its pathway.

reaction | equation | compartment | EC | gene rule | PMID
rxn02112_c0: (R,R)-Butane-2,3-diol:NAD+ oxidoreductase | NAD + BDOH <-> NADH + H+ + ACTN | cytosol | 1.1.1.4 | AZOLI_RS03160 | -
rxn00875_c0: Butanoyl-CoA:acetate CoA-transferase | Acetate + Butyryl-CoA <-> Acetyl-CoA + Butyrate | cytosol | 2.8.3.8 | AZOLI_RS24845 | -
rxn00160_c0: (R)-Malate:NAD+ oxidoreductase (decarboxylating) | NAD + D-Malate -> NADH + CO2 + Pyruvate | cytosol | 1.1.1.83 | AZOLI_RS17895 | -
rxn00988_c0: Acetoacetate:CoA ligase (AMP-forming) | ATP + CoA + Acetoacetate -> PPi + AMP + H+ + Acetoacetyl-CoA | cytosol | 6.2.1.16 | AZOLI_RS05530 or (AZOLI_RS01290 and AZOLI_RS16495 and AZOLI_RS16080 and AZOLI_RS28985 and AZOLI_RS22330 and AZOLI_RS07025 and AZOLI_RS16205 and AZOLI_RS14665 and AZOLI_RS16345 and AZOLI_RS16085 and AZOLI_RS20375 and AZOLI_RS15295) | -